Path2Models BMID000000140635: Peptidoglycan biosynthesis
Organism: Clostridium perfringens (strain 13 / Type A)
14 reactions and 12 genes.
The model assigns no subsystems; reactions are grouped by the KEGG pathway of their KEGG reaction, so a group may be only a fragment of its pathway. Arrows are two-way because the pipeline did not curate directions.

1. UDP-N-acetylmuramoyl-L-alanyl-D-glutamyl-meso-2,6-diaminoheptanedioate:D-alanyl-D-alanine ligase(ADP-forming), EC 6.3.2.10, 6.3.2.15
   H(+) + UDP-N-acetylmuramoyl-L-alanyl-D-glutamyl-6-carboxy-L-lysyl-D-alanyl-D-alanine + ADP + phosphate <=> UDP-N-acetylmuramoyl-L-alanyl-D-gamma-glutamyl-meso-2,6-diaminoheptanedioate(4-) + ATP + D-alanyl-D-alanine  (intracellular)
   Genes: CPE1861

2. D-alanine:D-alanine ligase (ADP-forming), EC 6.3.2.4
   H(+) + D-alanyl-D-alanine + ADP + phosphate <=> 2 D-alanine zwitterion + ATP  (intracellular)
   Genes: CPE0819 or CPE1315

3. UDP-N-acetylmuramoyl-L-alanyl-D-glutamyl-L-lysine:alanyl-D-alanine ligase (ADP-forming), EC 6.3.2.10
   H(+) + ADP + UDP-N-acetyl-alpha-D-muramoyl-L-alanyl-gamma-D-glutamyl-L-lysyl-D-alanyl-D-alanine + phosphate <=> ATP + D-alanyl-D-alanine + UDP-N-acetylmuramoyl-L-alanyl-D-gamma-glutamyl-L-lysine(3-)  (intracellular)
   Genes: CPE1861

4. UDP-N-acetylmuramoyl-L-alanyl-D-glutamate:(L)-meso-2,6-diaminoheptanedioate gamma-ligase (ADP-forming), EC 6.3.2.13
   H(+) + UDP-N-acetylmuramoyl-L-alanyl-D-gamma-glutamyl-meso-2,6-diaminoheptanedioate(4-) + ADP + phosphate <=> ATP + meso-2,6-diaminopimelic acid dizwitterion + UDP-N-acetylmuramoyl-L-alanyl-D-glutamate(4-)  (intracellular)
   Genes: CPE1862

5. UDP-N-acetylmuramoyl-L-alanine:D-glutamate ligase(ADP-forming), EC 6.3.2.9
   H(+) + ADP + phosphate + UDP-N-acetylmuramoyl-L-alanyl-D-glutamate(4-) <=> UDP-N-acetylmuramoyl-L-alaninate(3-) + ATP + D-glutamate  (intracellular)
   Genes: CPE2459

6. UDP-N-acetylmuramate:L-alanine ligase (ADP-forming), EC 6.3.2.8
   H(+) + UDP-N-acetylmuramoyl-L-alaninate(3-) + ADP + phosphate <=> ATP + L-alanine zwitterion + UDP-N-acetyl-alpha-D-muramate  (intracellular)
   Genes: CPE2493

7. UDP-N-acetylmuramate:NADP+ oxidoreductase, EC 1.1.1.158
   H(+) + NADH(2-) + UDP-N-acetyl-3-O-(1-carboxylatovinyl)-alpha-D-glucosamine <=> UDP-N-acetyl-alpha-D-muramate + NAD(+)  (intracellular)
   Genes: CPE0353

8. UDP-N-acetylmuramate:NADP+ oxidoreductase, EC 1.1.1.158
   H(+) + UDP-N-acetyl-3-O-(1-carboxylatovinyl)-alpha-D-glucosamine + NADPH <=> NADP(+) + UDP-N-acetyl-alpha-D-muramate  (intracellular)
   Genes: CPE0353

9. undecaprenyl-diphosphate phosphohydrolase, EC 3.6.1.27
   H2O + Undecaprenyl diphosphate <=> H(+) + ditrans,octacis-undecaprenyl phosphate + phosphate  (intracellular)
   Genes: CPE1186

10. UDPMurAc(oyl-L-Ala-D-gamma-Glu-L-Lys-D-Ala-D-Ala):undecaprenyl-phosphate phospho-N-acetylmuramoyl-pentapeptide-transferase, EC 2.7.8.13
   undecaprenyldiphosphonato-N-acetylmuramoyl-L-alanyl-D-gamma-glutamyl-L-lysyl-D-alanyl-D-alanine + UMP(2-) <=> UDP-N-acetyl-alpha-D-muramoyl-L-alanyl-gamma-D-glutamyl-L-lysyl-D-alanyl-D-alanine + ditrans,octacis-undecaprenyl phosphate  (intracellular)
   Genes: CPE1860

11. UDP-N-acetylmuramoyl-L-alanyl-gamma-D-glutamyl-meso-2,6-diaminopimeloyl-D-alanyl-D-alanine:undecaprenyl-phosphate phospho-N-acetylmuramoyl-pentapeptide-transferase, EC 2.7.8.13
   UDP-N-acetylmuramoyl-L-alanyl-D-glutamyl-6-carboxy-L-lysyl-D-alanyl-D-alanine + ditrans,octacis-undecaprenyl phosphate <=> N-acetylmuramoyl-L-alanyl-D-glutamyl-meso-2,6-diaminopimelyl-D-alanyl-D-alanine-diphosphoundecaprenol + UMP(2-)  (intracellular)
   Genes: CPE1860

12. UDP-N-acetyl-D-glucosamine:undecaprenyl-diphospho-N-acetylmuramoyl-L-alanyl-gamma-D-glutamyl-meso-2,6-diaminopimeloyl-D-alanyl-D-alanine 4-beta-N-acetylglucosaminlytransferase, EC 2.4.1.227
   H(+) + N-acetylmuramoyl-L-alanyl-D-glutamyl-meso-2,6-diaminopimelyl-D-alanyl-D-alanine-diphosphoundecaprenyl-N-acetylglucosamine + UDP <=> N-acetylmuramoyl-L-alanyl-D-glutamyl-meso-2,6-diaminopimelyl-D-alanyl-D-alanine-diphosphoundecaprenol + UDP-N-acetyl-alpha-D-glucosamine(2-)  (intracellular)
   Genes: CPE2063

13. Phosphoenolpyruvate:UDP-N-acetyl-D-glucosamine 1-carboxyvinyl-transferase, EC 2.5.1.7
   UDP-N-acetyl-alpha-D-glucosamine(2-) + phosphoenolpyruvate <=> UDP-N-acetyl-3-O-(1-carboxylatovinyl)-alpha-D-glucosamine + phosphate  (intracellular)
   Genes: CPE2184 or CPE2606

14. UDP-N-acetyl-D-glucosamine:N-acetyl-alpha-D-muramyl(oyl-L-Ala-gamma-D-Glu-L-Lys-D-Ala-D-Ala)-diphosphoundecaprenol 4-beta-N-acetylglucosaminlytransferase, EC 2.4.1.227
   H(+) + undecaprenyldiphosphonato-N-acetyl-(N-acetylglucosaminyl)muramoyl-L-alanyl-gamma-D-glutamyl-L-lysyl-D-alanyl-D-alanine + UDP <=> undecaprenyldiphosphonato-N-acetylmuramoyl-L-alanyl-D-gamma-glutamyl-L-lysyl-D-alanyl-D-alanine + UDP-N-acetyl-alpha-D-glucosamine(2-)  (intracellular)
   Genes: CPE2063

Genes: CPE1861, CPE1862, CPE2493, CPE2459, CPE0819, CPE1315, CPE2184, CPE2606, CPE0353, CPE1186, CPE2063, CPE1860